One subsystem of MEint14260 (celawson87/reverseEcology), a genome-scale metabolic model of an organism or community that the file does not name: 12 reactions and 23 genes.
The model file names no subsystems; reactions are grouped by the subsystem or pathway that their identifiers have in BiGG, VMH, KEGG or MetaCyc, so a group may be only a fragment of its pathway.

1. (S)-3-Hydroxyisobutyryl-CoA hydro-lyase, EC 4.2.1.17
   H2O + Methacrylyl-CoA <=> (S)-3-Hydroxyisobutyryl-CoA  (cytosol)
   Genes: MEint14260_CDS_2871 or (MEint14260_CDS_2422 or MEint14260_CDS_1630 or MEint14260_CDS_2962 or MEint14260_CDS_2288 or MEint14260_CDS_2707 or MEint14260_CDS_2722 or MEint14260_CDS_1744 or MEint14260_CDS_2148 or MEint14260_CDS_2698 or MEint14260_CDS_2408)

2. (2S,3S)-3-hydroxy-2-methylbutanoyl-CoA:NAD+ oxidoreductase, EC 1.1.1.178, 1.1.1.35
   NAD + 2-methyl-3-hydroxy-butyryl-CoA <=> NADH + H+ + 2-Methylacetoacetyl-CoA  (cytosol)
   Genes: unknown gene and (MEint14260_CDS_1619 or MEint14260_CDS_1946)

3. Propanoyl-CoA:acetyl-CoA C-acyltransferase, EC 2.3.1.16, 2.3.1.9
   Acetyl-CoA + Propionyl-CoA <=> CoA + 2-Methylacetoacetyl-CoA  (cytosol)
   Genes: MEint14260_CDS_2445 or MEint14260_CDS_2397 or MEint14260_CDS_2147 or MEint14260_CDS_2973 or MEint14260_CDS_1956 or MEint14260_CDS_3009

4. L-Leucine:2-oxoglutarate aminotransferase, EC 2.6.1.42, 2.6.1.6, 2.6.1.67
   2-Oxoglutarate + L-Leucine <=> L-Glutamate + 4MOP  (cytosol)
   Genes: MEint14260_CDS_1718

5. L-Isoleucine:2-oxoglutarate aminotransferase, EC 2.6.1.42
   2-Oxoglutarate + L-Isoleucine <=> L-Glutamate + 3MOP  (cytosol)
   Genes: MEint14260_CDS_1718

6. L-Valine:2-oxoglutarate aminotransferase, EC 2.6.1.42, 2.6.1.6
   2-Oxoglutarate + L-Valine <=> L-Glutamate + 3-Methyl-2-oxobutanoate  (cytosol)
   Genes: MEint14260_CDS_1718

7. 3-methylbutanoyl-CoA:enzyme N6-(dihydrolipoyl)lysine, EC 2.3.1.168
   Dihydrolipoamide + Isovaleryl-CoA <=> CoA + S-(3-Methylbutanoyl)-dihydrolipoamide-E  (cytosol)
   Genes: MEint14260_CDS_2321

8. 2 Methyl 3 oxopropanoyl CoA CoA carbonylmutase, EC 5.4.99.2
   L-methylmalonyl-CoA <=> Succinyl-CoA  (cytosol)
   Genes: MEint14260_CDS_2383

9. (S)-2-methylbutanoyl-CoA:enzyme N6-(dihydrolipoyl)lysine, EC 2.3.1.168
   Dihydrolipoamide + 2-Methylbutyryl-CoA <=> CoA + S-(2-Methylbutanoyl)-dihydrolipoamide-E  (cytosol)
   Genes: MEint14260_CDS_2321

10. (2S,3S)-3-Hydroxy-2-methylbutanoyl-CoA hydro-liase, EC 4.2.1.17
   2-methyl-3-hydroxy-butyryl-CoA <=> H2O + Tiglyl-CoA  (cytosol)
   Genes: MEint14260_CDS_2422 or MEint14260_CDS_1630 or MEint14260_CDS_2962 or MEint14260_CDS_2288 or MEint14260_CDS_2707 or MEint14260_CDS_2722 or MEint14260_CDS_1744 or MEint14260_CDS_2148 or MEint14260_CDS_2698 or MEint14260_CDS_2408

11. 2-methylpropanoyl-CoA:enzyme N6-(dihydrolipoyl)lysine, EC 2.3.1.168
   Dihydrolipoamide + Isobutyryl-CoA <=> CoA + S-(2-Methylpropionyl)-dihydrolipoamide  (cytosol)
   Genes: MEint14260_CDS_2321

12. 2 Methyl 3 oxopropanoyl CoA 2 epimerase, EC 5.1.99.1
   L-methylmalonyl-CoA <=> D-methylmalonyl-CoA  (cytosol)
   Genes: MEint14260_CDS_2971

Genes: MEint14260_CDS_2871, MEint14260_CDS_2422, MEint14260_CDS_1630, MEint14260_CDS_2962, MEint14260_CDS_2288, MEint14260_CDS_2707, MEint14260_CDS_2722, MEint14260_CDS_1744, MEint14260_CDS_2148, MEint14260_CDS_2698, MEint14260_CDS_2408, MEint14260_CDS_1619, MEint14260_CDS_1946, MEint14260_CDS_1718, MEint14260_CDS_2321, MEint14260_CDS_2445, MEint14260_CDS_2397, MEint14260_CDS_2147, MEint14260_CDS_2973, MEint14260_CDS_1956, MEint14260_CDS_3009, MEint14260_CDS_2383, MEint14260_CDS_2971

Subsystem: Valine, leucine and isoleucine degradation